One subsystem of Gut microbiome atlas model msp_0974c, a genome-scale metabolic model of Gemella sanguinis (metagenomic species pangenome msp_0974c): 10 reactions.
The model file names no subsystems; reactions are grouped by the subsystem or pathway that their identifiers have in BiGG, VMH, KEGG or MetaCyc, so a group may be only a fragment of its pathway.

1. 2,5-dioxopentanoate:NADP+ 5-oxidoreductase, EC 1.2.1.26
   H2O + NADP + 2,5-Dioxopentanoate -> NADPH + 2-Oxoglutarate + 2 H+  (cytosol)

2. UTP:alpha-D-glucose-1-phosphate uridylyltransferase, EC 2.7.7.9
   UTP + Glucose-1-phosphate <-> PPi + UDP-glucose  (cytosol)

3. D-xylose:NADP+ 1-oxidoreductase, EC 1.1.1.179
   NADP + Xylose <-> NADPH + H+ + D-Xylonolactone  (cytosol)

4. D-Ribitol-5-phosphate:NADP+ 2-oxidoreductase, EC 1.1.1.137
   NADP + Ribitol 5-phosphate <-> NADPH + H+ + D-Ribulose5-phosphate  (cytosol)

5. L-Arabitol:NAD+ 1-oxidoreductase, EC 1.1.1.21
   NADH + H+ + L-Arabinose -> NAD + L-Lyxitol  (cytosol)

6. L-Arabitol:NADP+ 1-oxidoreductase, EC 1.1.1.21
   NADPH + H+ + L-Arabinose -> NADP + L-Lyxitol  (cytosol)

7. L-Arabinose ketol-isomerase, EC 5.3.1.4
   L-Arabinose <-> L-Ribulose  (cytosol)

8. D-Altronate:NAD+ 3-oxidoreductase, EC 1.1.1.58
   NAD + D-Altronate <-> NADH + H+ + D-Tagaturonate  (cytosol)

9. CTP:D-ribitol-5-phosphate cytidylyltransferase, EC 2.7.7.40
   CTP + Ribitol 5-phosphate <-> PPi + CDP-ribitol  (cytosol)

10. L-ribulose-5-phosphate 4-epimerase, EC 5.1.3.4
   L-ribulose-5-phosphate <-> D-Xylulose5-phosphate  (cytosol)

Subsystem: Pentose and glucuronate interconversions